Cardiolipin Biosynthesis CL(a-13:0/i-21:0/a-17:0/i-22:0) (SMP0048225, PW049131)

Organism: Homo sapiens
Category: Disease

Description
Cardiolipin (CL) is an important component of the inner mitochondrial membrane where it constitutes about 20% of the total lipid composition. It is essential for the optimal function of numerous enzymes that are involved in mitochondrial energy metabolism. (Wikipedia) Cardiolipin biosynthesis occurs mainly in the mitochondria, but there also exists an alternative synthesis route for CDP-diacylglycerol that takes place in the endoplasmic reticulum. This second route may supplement this pathway. All membrane-localized enzymes are coloured dark green in the image. First, dihydroxyacetone phosphate (or glycerone phosphate) from glycolysis is used by the cytosolic enzyme glycerol-3-phosphate dehydrogenase [NAD(+)] to synthesize sn-glycerol 3-phosphate. Second, the mitochondrial outer membrane enzyme glycerol-3-phosphate acyltransferase esterifies an acyl-group to the sn-1 position of sn-glycerol 3-phosphate to form 1-acyl-sn-glycerol 3-phosphate (lysophosphatidic acid or LPA). Third, the enzyme 1-acyl-sn-glycerol-3-phosphate acyltransferase converts LPA into phosphatidic acid (PA or 1,2-diacyl-sn-glycerol 3-phosphate) by esterifying an acyl-group to the sn-2 position of the glycerol backbone. PA is then transferred to the inner mitochondrial membrane to continue cardiolipin synthesis. Fourth, magnesium-dependent phosphatidate cytidylyltransferase catalyzes the conversion of PA into CDP-diacylglycerol. Fifth, CDP-diacylglycerol--glycerol-3-phosphate 3-phosphatidyltransferase synthesizes phosphatidylglycerophosphate (PGP). Sixth, phosphatidylglycerophosphatase and protein-tyrosine phosphatase dephosphorylates PGP to form phosphatidylglycerol (PG). Last, cardiolipin synthase catalyzes the synthesis of cardiolipin by transferring a phosphatidyl group from a second CDP-diacylglycerol to PG. It requires a divalent metal cation cofactor. Newly synthesized cardiolipins undergo remodeling, a process carried out by the enzyme tafazzin. A mutated tafazzin gene disrupts this post-synthetic remodeling and causes Barth syndrome (BTHS), an X-linked human disease (PMID: 16973164). BTHS patients seem to lack acyl specificity and consequently, many potential cardiolipin species can exist (PMID: 16226238).

Reactions
1. NADH + Dihydroxyacetone phosphate + Hydrogen Ion => NAD + Glycerol 3-phosphate; catalysed by Glycerol-3-phosphate dehydrogenase [NAD(+)], cytoplasmic (GPD1)
2. Anteisotridecanoyl-CoA + Glycerol 3-phosphate => Coenzyme A + LPA(a-13:0/0:0); catalysed by Glycerol-3-phosphate acyltransferase 1, mitochondrial (GPAM)
3. Isoheneicosanoyl-CoA + LPA(a-13:0/0:0) => Coenzyme A + PA(a-13:0/i-21:0); catalysed by 1-acyl-sn-glycerol-3-phosphate acyltransferase epsilon (AGPAT5)
4. Cytidine triphosphate + PA(a-13:0/i-21:0) => CDP-DG(a-13:0/i-21:0) + Pyrophosphate; catalysed by Phosphatidate cytidylyltransferase 2 (CDS2); EC 2.7.7.41
5. CDP-DG(a-13:0/i-21:0) + Glycerol 3-phosphate => Cytidine monophosphate + PGP(a-13:0/i-21:0); catalysed by CDP-diacylglycerol--glycerol-3-phosphate 3-phosphatidyltransferase, mitochondrial (PGS1); EC 2.7.8.5
6. PGP(a-13:0/i-21:0) + Water => PG(a-13:0/i-21:0) + Phosphate; catalysed by Phosphatidylglycerophosphatase and protein-tyrosine phosphatase 1 (PTPMT1)
7. PG(a-13:0/i-21:0) + CDP-DG(a-17:0/i-22:0) => Cytidine monophosphate + CL(a-13:0/i-21:0/a-17:0/i-22:0); catalysed by Cardiolipin synthase (CRLS1)

Linked pathways
Glycolysis via Dihydroxyacetone phosphate

Proteins
Phosphatidate cytidylyltransferase 2 (CDS2, O95674); Cardiolipin synthase (CRLS1, Q9UJA2); CDP-diacylglycerol--glycerol-3-phosphate 3-phosphatidyltransferase, mitochondrial (PGS1, Q32NB8); Glycerol-3-phosphate acyltransferase 1, mitochondrial (GPAM, Q9HCL2); Glycerol-3-phosphate dehydrogenase [NAD(+)], cytoplasmic (GPD1, P21695); Phosphatidylglycerophosphatase and protein-tyrosine phosphatase 1 (PTPMT1, Q8WUK0); 1-acyl-sn-glycerol-3-phosphate acyltransferase epsilon (AGPAT5, Q9NUQ2)

Metabolites
Anteisotridecanoyl-CoA; CDP-DG(a-13:0/i-21:0); CDP-DG(a-17:0/i-22:0); CL(a-13:0/i-21:0/a-17:0/i-22:0); Coenzyme A; Cytidine monophosphate; Cytidine triphosphate; Dihydroxyacetone phosphate; Glycerol 3-phosphate; Hydrogen Ion; Isoheneicosanoyl-CoA; LPA(a-13:0/0:0); NAD; NADH; PA(a-13:0/i-21:0); PG(a-13:0/i-21:0); PGP(a-13:0/i-21:0); Phosphate; Pyrophosphate; Water

References
PMID 16678169, PMID 21173190, PMID 22409430, PMID 18238778, PMID 16460752, PMID 24549054, PMID 7772607, PMID 14702039, PMID 17974005